Path2Models BMID000000141049: Phenylpropanoid biosynthesis
Organism: Shewanella pealeana (strain ATCC 700345 / ANG-SQ1)
3 reactions and 5 genes.
The model assigns no subsystems; reactions are grouped by the KEGG pathway of their KEGG reaction, so a group may be only a fragment of its pathway. Arrows are two-way because the pipeline did not curate directions.

reaction | equation | compartment | EC | gene rule | PMID
MNXR942_i: beta-D-Glucosyl-2-coumarinate glucohydrolase | H2O + cis-beta-D-glucosyl-2-hydroxycinnamate <-> cis-2-coumarate + D-glucopyranose | intracellular | 3.2.1.21 | Spea_1439 | -
MNXR15003_i: trans-Cinnamate:CoA ligase (AMP-forming) | diphosphate(3-) + AMP + (E)-cinnamoyl-CoA(4-) <-> CoA + ATP + (2E)-3-phenylprop-2-enoate | intracellular | 6.2.1.-, 6.2.1.12 | MetaCyc_GHG5_4209_MONOMER | -
MNXR7145_i: L-phenylalanine ammonia-lyase (trans-cinnamate-forming) | NH4(+) + (2E)-3-phenylprop-2-enoate <-> L-phenylalanine | intracellular | 4.3.1.24, 4.3.1.25, 4.3.1.5 | MetaCyc_GHG5_362_MONOMER or MetaCyc_GHG5_3533_MONOMER or MetaCyc_GHG5_3745_MONOMER | -